One subsystem of Variovorax_paradoxus_EPS_SEED_model (yw595/SEED), a genome-scale metabolic model of Variovorax paradoxus EPS: 11 reactions and 16 genes.
The model file names no subsystems; reactions are grouped by the subsystem or pathway that their identifiers have in BiGG, VMH, KEGG or MetaCyc, so a group may be only a fragment of its pathway.

- NADPH + H+ + ALCTT <=> NADP + 2,3-Dihydroxy-isovalerate in the cytosol. 2,3-Dihydroxy-3-methylbutanoate:NADP+ oxidoreductase (isomerizing) (EC 1.1.1.86), encoded by peg.2609.
- 2,3-Dihydroxy-isovalerate => H2O + 3-Methyl-2-oxobutanoate in the cytosol. 2,3-Dihydroxy-3-methylbutanoate hydro-lyase (EC 4.2.1.9), encoded by (peg.2470 and peg.2471) or (peg.3448).
- H2O + 3-Methyl-2-oxobutanoate + 5-10-Methylenetetrahydrofolate <=> Tetrahydrofolate + 2-Dehydropantoate in the cytosol. 5,10-Methylenetetrahydrofolate:3-methyl-2-oxobutanoate (EC 2.1.2.11), encoded by peg.4812.
- NADP + Pantoate <=> NADPH + H+ + 2-Dehydropantoate in the cytosol. (R)-Pantoate:NADP+ 2-oxidoreductase (EC 1.1.1.169), encoded by (peg.2609) or (peg.239) or (peg.5712) or (peg.2746) or (peg.5254) or (peg.3652).
- ATP + PAN <=> ADP + 4-phosphopantothenate in the cytosol. ATP:pantothenate 4'-phosphotransferase (EC 2.7.1.33), encoded by (peg.5702) or (peg.5539).
- CTP + L-Cysteine + 4-phosphopantothenate => PPi + CMP + (R)-4'-Phosphopantothenoyl-L-cysteine in the cytosol. phosphopantothenate-cysteine ligase (EC 6.3.2.5), encoded by peg.2213.
- H+ + (R)-4'-Phosphopantothenoyl-L-cysteine => CO2 + Phosphopantetheine in the cytosol. N-[(R)-4'-Phosphopantothenoyl]-L-cysteine carboxy-lyase (EC 4.1.1.36), encoded by peg.2213.
- ATP + Phosphopantetheine <=> PPi + Dephospho-CoA in the cytosol. ATP:pantetheine-4'-phosphate adenylyltransferase (EC 2.7.7.3), encoded by peg.5085.
- ATP + Dephospho-CoA => ADP + CoA in the cytosol. ATP:dephospho-CoA 3'-phosphotransferase (EC 2.7.1.24), encoded by peg.4891.
- ATP + L-Cysteine + 4-phosphopantothenate => PPi + AMP + (R)-4'-Phosphopantothenoyl-L-cysteine in the cytosol. (R)-4'-Phosphopantothenate:L-cysteine ligase (EC 6.3.2.5), encoded by peg.2213.
- CoA + apo-ACP <=> Adenosine 3-5-bisphosphate + ACP in the cytosol. CoA:apo-[acyl-carrier-protein] pantetheinephosphotransferase (EC 2.7.8.-, 2.7.8.7), encoded by peg.1589.

Subsystem: Pantothenate and CoA biosynthesis